Lipopolysaccharide biosynthesis in Fusobacterium hwasookii ChDC F174
Subsystem of 1307442.5 (emmamglass/PATHGENN), a genome-scale metabolic model of Fusobacterium hwasookii ChDC F174. It holds 17 reactions and 24 genes.
The model file names no subsystems; reactions are grouped by the subsystem or pathway that their identifiers have in BiGG, VMH, KEGG or MetaCyc, so a group may be only a fragment of its pathway.
Gene identifiers with a prefix, such as fhw:RN87_05535, appear to be sequence matches in KEGG and can belong to other species.

- Sedoheptulose7-phosphate ⇌ D-Glycero-D-manno-heptose7-phosphate in the cytosol. sedoheptulose 7-phosphate isomerase (EC 5.3.1.28), encoded by fhw:RN87_05535.
- ATP + D-Glycero-D-manno-heptose7-phosphate ⇌ D-Glycero-D-manno-heptose1-7-bisphosphate + ADP + H+ in the cytosol. D-glycero-D-manno-heptose 7-phosphate kinase (EC 2.7.1.167), encoded by fhw:RN87_03155.
- Sedoheptulose7-phosphate ⇌ (5R)-5-[(1R)-1-hydroxy-2-(phosphonatooxy)ethyl]-alpha-D-lyxopyranose in the cytosol. D-glycero-alpha-D-manno-heptose 7-phosphate aldose-ketose-isomerase (EC 5.3.1.28), encoded by fhw:RN87_05535.
- UDP-2,3-bis(3-hydroxytetradecanoyl)glucosamine + Lipid X ⇌ Lipid A disaccharide + UDP in the cytosol. Udp-2,3-Bis(3-Hydroxytetradecanoyl)Glucosamine:2,3-Bis-(3-Hydroxytetradecanoyl)-Alpha-D-Glucosaminyl-1-Phosphate 2,3-Bis(3-Hydroxytetradecanoyl)-Glucosaminyltransferase (EC 2.4.1.182), encoded by hmc:HYPMC_2860 or fhw:RN87_05985 or bacc:BRDCF_p905.
- ATP + Lipid A disaccharide ⇌ ADP + H+ + Lipid IV(A) in the cytosol. Lipid-A 4'-Kinase (EC 2.7.1.130), encoded by fhw:RN87_08870 or paeu:BN889_03330.
- Lipid IV(A) + CMP-KDO ⇌ KDO-lipid IV(A) + CMP + H+ in the cytosol. Cmp-3-Deoxy-D-Manno-Oct-2-Ulosonate:Lipid Iva 3-Deoxy-D-Manno-Oct-2-Ulosonate Transferase (EC 2.4.99.12), encoded by aace:A0U92_05830 or fad:CDH04_08355 or hhl:Halha_2401 or hor:Hore_18890.
- CMP-KDO + KDO-lipid IV(A) ⇌ kdo2-lipid iva + CMP + H+ in the cytosol. Cmp-3-Deoxy-D-Manno-Oct-2-Ulosonate:(Kdo)-Lipid Iva 3-Deoxy-D-Manno-Oct-2-Ulosonate Transferase (EC 2.4.99.13), encoded by aace:A0U92_05830 or fad:CDH04_08355 or hhl:Halha_2401 or hor:Hore_18890.
- Dodecanoyl-ACP + kdo2-lipid iva ⇌ Lauroyl-KDO2-lipid IV(A) + ACP in the cytosol. LAUROYLACYLTRAN-RXN (EC 2.3.1.-, 2.3.1.241), encoded by fhw:RN87_07935 or fhw:RN87_08025.
- kdo2-lipid a + ACP ⇌ Lauroyl-KDO2-lipid IV(A) + Myristoyl-ACP in the cytosol. Endotoxin Synthesis (myristoyl transferase) (EC 2.3.1.-), encoded by btrh:F543_17070.
- UDP-2,3-bis(3-hydroxytetradecanoyl)glucosamine + ACP ⇌ UDP-3-O-(beta-hydroxymyristoyl)-D-glucosamine + HMA in the cytosol. (3R)-3-Hydroxymyristoyl-[Acyl-Carrier Protein]:Udp-3-O-[(3R)-3-Hydroxymyristoyl]-Alpha-D-Glucosamine N-Acetyltransferase (EC 2.3.1.191), encoded by fhw:RN87_00955 or fhw:RN87_03700 or fhw:RN87_00965.
- UDP-3-O-(beta-hydroxymyristoyl)-N-acetylglucosamine + H2O ⇌ Acetate + UDP-3-O-(beta-hydroxymyristoyl)-D-glucosamine in the cytosol. LpxC deacetylase (EC 3.5.1.108), encoded by fhw:RN87_05965.
- UDP-N-acetylglucosamine + H+ + HMA ⇌ UDP-3-O-(beta-hydroxymyristoyl)-N-acetylglucosamine + ACP in the cytosol. (R)-3-Hydroxytetradecanoly-[Acyl-Carrier-Protein]:Udp-N-Acetyl-Glucosamine 3-O-(3-Hydroxytetradecanoyl)Transferase (EC 2.3.1.129), encoded by fhw:RN87_05975.
- D-Glycero-D-manno-heptose1-phosphate + ATP → ADP-D-glycero-D-manno-heptose + PPi in the cytosol. D-glycero-D-manno-hepose 1-phosphate adenyltransferase (EC 2.7.7.70), encoded by fhw:RN87_03155 or fhw:RN87_06740.
- ADP-D-glycero-D-manno-heptose ⇌ ADP-L-glycero-D-manno-heptose in the cytosol. ADP-D-glycero-D-manno-heptose 6-epimerase (EC 5.1.3.20), encoded by fhw:RN87_01020.
- D-Arabinose5-phosphate + H2O + Phosphoenolpyruvate → 3-Deoxy-D-manno-octulosonate8-phosphate + Phosphate in the cytosol. 2-Dehydro-3-deoxy-D-octonate-8-phosphate (EC 2.5.1.55, 4.1.2.16), encoded by fhw:RN87_09435.
- H2O + 3-Deoxy-D-manno-octulosonate8-phosphate → Phosphate + KDO in the cytosol. 3-Deoxy-Manno-Octulosonate-8-Phosphatase (EC 3.1.3.45), encoded by fhw:RN87_11105.
- CTP + KDO → CMP-KDO + PPi + H+ in the cytosol. CTP:3-deoxy-D-manno-octulosonate cytidylyltransferase (EC 2.7.7.38), encoded by fhw:RN87_07295.

Genes: aace:A0U92_05830, fad:CDH04_08355, hhl:Halha_2401, hor:Hore_18890, fhw:RN87_07295, fhw:RN87_05535, fhw:RN87_07935, fhw:RN87_08025, hmc:HYPMC_2860, fhw:RN87_05985, bacc:BRDCF_p905, fhw:RN87_03155, fhw:RN87_06740, fhw:RN87_01020, fhw:RN87_09435, fhw:RN87_11105, fhw:RN87_00955, fhw:RN87_03700, fhw:RN87_00965, fhw:RN87_05965, fhw:RN87_08870, paeu:BN889_03330, btrh:F543_17070, fhw:RN87_05975